AGORA2 Bacteroides fragilis NCTC 9343: Aminosugar metabolism
Organism: Bacteroides fragilis NCTC 9343
20 reactions and 45 genes.

- N-acetylneuraminate → N-acetyl-D-mannosamine + Pyruvate in the cytosol. N-Acetylneuraminate lyase (EC 4.1.3.3), encoded by 6666666.58860.peg.1705.
- N-acetyl-D-glucosamine ⇌ N-acetyl-D-mannosamine in the cytosol. N-Acetylglucosamine 2-Epimerase (EC 5.1.3.8), encoded by 6666666.58860.peg.780 or 6666666.58860.peg.4248 or 6666666.58860.peg.1706.
- N-acetyl-D-mannosamine + ATP → N-acetyl-D-mannosamine 6-phosphate(2-) + ADP + proton in the cytosol. N-Acetyl-D-Mannosamine Kinase (EC 2.7.1.60), no gene assigned.
- N-acetyl-D-mannosamine 6-phosphate(2-) ⇌ N-acetyl-D-glucosamine 6-phosphate(2-) in the cytosol. N-acetylmannosamine 6-phosphate epimerase (EC 5.1.3.9), no gene assigned.
- N-acetyl-D-glucosamine 6-phosphate(2-) + Water → Acetate + D-Glucosamine 6-phosphate in the cytosol. N-Acetylglucosamine-6-Phosphate Deacetylase (EC 3.5.1.25), encoded by 6666666.58860.peg.2844 or 6666666.58860.peg.3061.
- D-Glucosamine 6-phosphate + Water → D-Fructose 6-phosphate + Ammonium in the cytosol. Glucosamine-6-Phosphate Deaminase (EC 3.5.99.6), encoded by 6666666.58860.peg.3062 or 6666666.58860.peg.915.
- D-Fructose 6-phosphate + L-glutamine → D-Glucosamine 6-phosphate + L-glutamate in the cytosol. Glutamine-Fructose-6-Phosphate Transaminase (EC 2.6.1.16), encoded by 272559.17.2671.peg.
- Water + UDP-N-acetyl-alpha-D-glucosamine(2-) ⇌ N-acetyl-D-mannosamine + proton + UDP in the cytosol. UDP-N-acetyl-D-glucosamine 2-epimerase (Hydrolysis) (EC 3.2.1.183, 5.1.3.14, 5.1.3.7), encoded by 6666666.58860.peg.748 or 6666666.58860.peg.4525 or 6666666.58860.peg.1930 or 6666666.58860.peg.1970.
- N,N-diacetylchitobiose + Water ⇌ 2 N-acetyl-D-glucosamine in the cytosol. Hexosaminidase (EC 3.2.1.52), encoded by 6666666.58860.peg.966 or 6666666.58860.peg.3206 or 6666666.58860.peg.328 or 6666666.58860.peg.2229 or 6666666.58860.peg.4255 or 6666666.58860.peg.1822 or 6666666.58860.peg.3213 or 6666666.58860.peg.3203 or 6666666.58860.peg.1818 or 6666666.58860.peg.1824 or 6666666.58860.peg.517 or 6666666.58860.peg.3783 or 6666666.58860.peg.516 or 6666666.58860.peg.672.
- N-acetyl-D-glucosamine + ATP → N-acetyl-D-glucosamine 6-phosphate(2-) + ADP + proton in the cytosol. N-Acetylglucosamine Kinase (EC 2.7.1.59), no gene assigned.
- CDPglucose → CDP-4-dehydro-6-deoxy-D-glucose + Water in the cytosol. CDPglucose 4,6-hydro-lyase (EC 4.2.1.45), encoded by 6666666.58860.peg.2682.
- N-acetylneuraminate + CTP → CMP-N-acetyl-beta-neuraminate(2-) + Diphosphate in the cytosol. CMP Sialic Acid Synthase (EC 2.7.7.43), encoded by 6666666.58860.peg.4000 or 6666666.58860.peg.1819.
- ATP + D-Glucosamine → ADP + D-Glucosamine 6-phosphate + proton in the cytosol. Hexokinase (D-Glucosamine:ATP) (EC 2.7.1.1, 2.7.1.8), no gene assigned.
- N-Acetyl-D-glucosamine 1-phosphate + proton + UTP → Diphosphate + UDP-N-acetyl-alpha-D-glucosamine(2-) in the cytosol. UDP-N-Acetylglucosamine Diphosphorylase (EC 2.7.7.23), encoded by 272559.17.2697_5_4.peg.
- UDP-N-acetyl-alpha-D-glucosamine(2-) ⇌ UDP-N-acetyl-D-mannosamine in the cytosol. UDP-N-acetylglucosamine 2-epimerase (EC 5.1.3.14), encoded by 6666666.58860.peg.748 or 6666666.58860.peg.4525 or 6666666.58860.peg.1930 or 6666666.58860.peg.1970.
- UDP-N-acetyl-D-mannosamine + Undecaprenyl diphospho N-acetyl-glucosamine ⇌ N-Acetyl-beta-D-mannosaminyl-1,4-N-acetyl-D- glucosaminyldiphosphoundecaprenol + proton + UDP in the cytosol. beta-1,4-N-acetylmannosaminyltransferase (EC 2.4.1.187), encoded by 6666666.58860.peg.2902.
- UDP-N-acetyl-alpha-D-glucosamine(2-) ⇌ UDP-N-acetyl-D-galactosamine(2-) in the cytosol. UDP-N-Acetylglucosamine 4-Epimerase (EC 5.1.3.7), encoded by 6666666.58860.peg.3864 or 6666666.58860.peg.1558 or 6666666.58860.peg.1933 or 6666666.58860.peg.2672 or 6666666.58860.peg.1034 or 6666666.58860.peg.2693 or 6666666.58860.peg.3827 or 6666666.58860.peg.2681 or 6666666.58860.peg.3828.
- (R)-3-Hydroxytetradecanoyl-[acyl-carrier protein] + UDP-N-acetyl-alpha-D-glucosamine(2-) ⇌ acyl carrier protein + UDP-3-O-(3-hydroxytetradecanoyl)-N-acetylglucosamine in the cytosol. UDP-N-acetylglucosamine acyltransferase (EC 2.3.1.129), encoded by 6666666.58860.peg.153 or 6666666.58860.peg.837.
- Phosphoenolpyruvate + UDP-N-acetyl-alpha-D-glucosamine(2-) ⇌ hydrogenphosphate + UDP-N-acetyl-3-O-(1-carboxyvinyl)-D-glucosamine in the cytosol. UDP-N-acetylglucosamine 1-carboxyvinyltransferase (EC 2.5.1.7), encoded by 6666666.58860.peg.3660.
- UDP-D-galactose(2-) → UDP-D-galacto-1,4-furanose in the cytosol. UDPgalactopyranose mutase (EC 5.4.99.9), encoded by 6666666.58860.peg.1364.

Genes: 6666666.58860.peg.780, 6666666.58860.peg.4248, 6666666.58860.peg.1706, 6666666.58860.peg.1705, 6666666.58860.peg.2844, 6666666.58860.peg.3061, 6666666.58860.peg.966, 6666666.58860.peg.3206, 6666666.58860.peg.328, 6666666.58860.peg.2229, 6666666.58860.peg.4255, 6666666.58860.peg.1822, 6666666.58860.peg.3213, 6666666.58860.peg.3203, 6666666.58860.peg.1818, 6666666.58860.peg.1824, 6666666.58860.peg.517, 6666666.58860.peg.3783, 6666666.58860.peg.516, 6666666.58860.peg.672, 6666666.58860.peg.2682, 6666666.58860.peg.4000, 6666666.58860.peg.1819, 6666666.58860.peg.3062, 6666666.58860.peg.915, 272559.17.2671.peg, 6666666.58860.peg.2902, 6666666.58860.peg.748, 6666666.58860.peg.4525, 6666666.58860.peg.1930, 6666666.58860.peg.1970, 6666666.58860.peg.3864, 6666666.58860.peg.1558, 6666666.58860.peg.1933, 6666666.58860.peg.2672, 6666666.58860.peg.1034, 6666666.58860.peg.2693, 6666666.58860.peg.3827, 6666666.58860.peg.2681, 6666666.58860.peg.3828, 6666666.58860.peg.153, 6666666.58860.peg.837, 6666666.58860.peg.3660, 272559.17.2697_5_4.peg, 6666666.58860.peg.1364